One subsystem of SRR9274652.asm1 (Gibbons-Lab/2021_microbiome_course_data), a genome-scale metabolic model of an organism or community that the file does not name: 3 reactions and 1 gene.
The model file names no subsystems; reactions are grouped by the subsystem or pathway that their identifiers have in BiGG, VMH, KEGG or MetaCyc, so a group may be only a fragment of its pathway.

1. Hydrolysis of galactomannan
   Galactomannan(n=4 repeat units mannose, alpha-1,4 man) + 3 H2O → D-Galactose + 3 D-Mannose  (cytosol)
   Genes: k141_11_31
   MetaNetX MNXR99988

2. Hydrolysis of galactomannan
   Galactomannan(n=6 repeat units mannose, alpha-1,4 man) + 5 H2O → 2 D-Galactose + 4 D-Mannose  (cytosol)
   Genes: k141_11_31
   MetaNetX MNXR99990

3. Mannase
   H2O + Mannobiose (beta-1,4) → 2 D-Mannose  (cytosol)
   MetaNetX MNXR101386

Subsystem: Mannan Metabolism